ATP-driven transport in an organism or community that the file does not name
Subsystem of AA4 (Toepfer-Lab/C7-maize-syncom), a genome-scale metabolic model of an organism or community that the file does not name. It holds 10 reactions and 5 genes.
The model file names no subsystems; reactions are grouped by the subsystem or pathway that their identifiers have in BiGG, VMH, KEGG or MetaCyc, so a group may be only a fragment of its pathway.

- L-Arginine [extracellular space] + ATP [cytosol] + H2O [cytosol] -> ADP [cytosol] + L-Arginine [cytosol] + H+ [cytosol] + Phosphate [cytosol]. L-arginine transport via ABC system (EC 3.6.3.21), encoded by WP_014169471.1 or WP_014170239.1 or WP_079231124.1.
- L-Asparagine [extracellular space] + ATP [cytosol] + H2O [cytosol] -> ADP [cytosol] + L-Asparagine [cytosol] + H+ [cytosol] + Phosphate [cytosol]. L-asparagine transport via ABC system, encoded by WP_014169471.1 or WP_014170239.1.
- ATP [cytosol] + Glycine [extracellular space] + H2O [cytosol] -> ADP [cytosol] + Glycine [cytosol] + H+ [cytosol] + Phosphate [cytosol]. Glycine transport via ABC system, encoded by WP_014169471.1 or WP_014170239.1.
- ATP [cytosol] + H2O [cytosol] + L-Lysine [extracellular space] -> ADP [cytosol] + H+ [cytosol] + L-Lysine [cytosol] + Phosphate [cytosol]. L-lysine transport via ABC system (EC 3.6.3.21), encoded by WP_014169471.1 or WP_014170239.1 or WP_020884739.1.
- ATP [cytosol] + H2O [cytosol] + Sodium [extracellular space] -> ADP [cytosol] + H+ [cytosol] + Sodium [cytosol] + Phosphate [cytosol]. NAabc, encoded by WP_040016977.1.
- ATP [cytosol] + H2O [cytosol] + L-Phenylalanine [extracellular space] -> ADP [cytosol] + H+ [cytosol] + L-Phenylalanine [cytosol] + Phosphate [cytosol]. PHEabc, encoded by WP_014169471.1 or WP_014170239.1.
- ATP [cytosol] + H2O [cytosol] + L-Serine [extracellular space] -> ADP [cytosol] + H+ [cytosol] + Phosphate [cytosol] + L-Serine [cytosol]. L-serine transport via ABC system, encoded by WP_014169471.1 or WP_014170239.1.
- ATP [cytosol] + H2O [cytosol] + L-Threonine [extracellular space] -> ADP [cytosol] + H+ [cytosol] + Phosphate [cytosol] + L-Threonine [cytosol]. L-threonine transport via ABC system, encoded by WP_014169471.1 or WP_014170239.1.
- ATP [cytosol] + H2O [cytosol] + L-Tryptophan [extracellular space] -> ADP [cytosol] + H+ [cytosol] + Phosphate [cytosol] + L-Tryptophan [cytosol]. TRPabc, encoded by WP_014169471.1 or WP_014170239.1.
- ATP [cytosol] + H2O [cytosol] + L-Tyrosine [extracellular space] -> ADP [cytosol] + H+ [cytosol] + Phosphate [cytosol] + L-Tyrosine [cytosol]. TYRabc, encoded by WP_014169471.1 or WP_014170239.1.